Degradation of aromatic compounds - Synechococcus sp. WH 8109
KEGG pathway syh01220
Organism: Synechococcus sp. WH 8109 (Prokaryotes > Bacteria > Cyanobacteriota > Synechococcus)
The steps and any description are KEGG's general ones. This genome's genes are matched to them by orthology.
Class: Pathway map

Microorganisms are known to be capable of degrading diverse chemical substances including man-made chemicals in the environment that are mostly aromatic compounds. This diagram illustrates combination patterns of reaction modules for biodegradation of aromatic compounds, consisting of three main types of ring dihydroxylation modules, followed by meta- or ortho-cleavage modules, together with an optional preprocessing module for converting methyl group to carboxyl group on the aromatic ring.

Reactions:
* Phenol => 4-Hydroxybenzoate. 4-Hydroxybenzoate <=> Phenol + CO2 (R01238, EC 4.1.1.61). Catalysed by flavin prenyltransferase: ubiX (Syncc8109_1354).
